One subsystem of AGORA2 Bacillus wiedmannii BAG6X1 1, a genome-scale metabolic model of Bacillus wiedmannii BAG6X1 1, version 2.01: 18 reactions and 27 genes.

1. aldehyde dehydrogenase (aminoacetaldehyde, nad[c]), EC 1.2.1.3
   Aminoacetaldehyde + H2O + NAD+ <=> Glycine + 2 H+ + NADH  (cytosol)
   Genes: Bacillus_wiedmannii_BAG6X1_1__.RAST.CDS.3230 or Bacillus_wiedmannii_BAG6X1_1__.RAST.CDS.757

2. 2-Oxogluterate synthase, EC 1.2.4.2, 1.8.1.4, 2.3.1.61
   CO2 + NADH + Succinyl-CoA => 2-Oxoglutarate + CoA + NAD+  (cytosol)
   Genes: Bacillus_wiedmannii_BAG6X1_1__.RAST.CDS.740 or Bacillus_wiedmannii_BAG6X1_1__.RAST.CDS.739

3. alcohol dehydrogenase (glycerol), EC 1.1.1.1
   D-Glyceraldehyde + H+ + NADH <=> Glycerol + NAD+  (cytosol)
   Genes: Bacillus_wiedmannii_BAG6X1_1__.RAST.CDS.1748 or Bacillus_wiedmannii_BAG6X1_1__.RAST.CDS.4088 or Bacillus_wiedmannii_BAG6X1_1__.RAST.CDS.2169

4. alcohol dehydrogenase (butanol), EC 1.1.1.-
   butanol + NAD+ <=> Butanal + H+ + NADH  (cytosol)
   Genes: unknown gene and Bacillus_wiedmannii_BAG6X1_1__.RAST.CDS.3389

5. L-Lactate dehydrogenase, irreversible
   2 Ferricytochrome c + L-lactate => 2 Ferrocytochrome C + 2 H+ + Pyruvate  (cytosol)
   Genes: Bacillus_wiedmannii_BAG6X1_1__.RAST.CDS.4623 or Bacillus_wiedmannii_BAG6X1_1__.RAST.CDS.1371 or Bacillus_wiedmannii_BAG6X1_1__.RAST.CDS.4736

6. pyruvate formate lyase, EC 2.3.1.54
   CoA + Pyruvate => Acetyl-CoA + Formate  (cytosol)
   Genes: Bacillus_wiedmannii_BAG6X1_1__.RAST.CDS.5291 or Bacillus_wiedmannii_BAG6X1_1__.RAST.CDS.5290

7. acetaldehyde dehydrogenase (acetylating), EC 1.2.1.10
   Acetaldehyde + CoA + NAD+ <=> Acetyl-CoA + H+ + NADH  (cytosol)
   Genes: Bacillus_wiedmannii_BAG6X1_1__.RAST.CDS.4088

8. Acetyl-CoA:carbon-dioxide ligase (ADP-forming), EC 6.4.1.2
   Acetyl-CoA + Carboxybiotin-carboxyl-carrier protein => Holocarboxylase (biotin covalent bound to Lys residue of apoC) + Malonyl-CoA  (cytosol)
   Genes: Bacillus_wiedmannii_BAG6X1_1__.RAST.CDS.4313 and (Bacillus_wiedmannii_BAG6X1_1__.RAST.CDS.4312 or Bacillus_wiedmannii_BAG6X1_1__.RAST.CDS.2705)

9. phosphotransacetylase, EC 2.3.1.8
   Acetyl-CoA + phosphate <=> Acetyl phosphate + CoA  (cytosol)
   Genes: Bacillus_wiedmannii_BAG6X1_1__.RAST.CDS.5136

10. acetate kinase, EC 2.7.2.1
   Acetate + ATP <=> Acetyl phosphate + ADP  (cytosol)
   Genes: Bacillus_wiedmannii_BAG6X1_1__.RAST.CDS.4353

11. pyruvate oxidase, EC 1.2.2.2
   H2O + Pyruvate + Ubiquinone-8 => Acetate + CO2 + Ubiquinol-8  (cytosol)
   Genes: Bacillus_wiedmannii_BAG6X1_1__.RAST.CDS.1869

12. pyruvate decarboxylase, EC 4.1.1.1
   H+ + Pyruvate => Acetaldehyde + CO2  (cytosol)
   Genes: Bacillus_wiedmannii_BAG6X1_1__.RAST.CDS.1988

13. L-Lactate dehydrogenase (ubiquinone), EC 1.1.2.3
   L-lactate + Ubiquinone-8 => Pyruvate + Ubiquinol-8  (cytosol)
   Genes: Bacillus_wiedmannii_BAG6X1_1__.RAST.CDS.4736 or Bacillus_wiedmannii_BAG6X1_1__.RAST.CDS.1371 or Bacillus_wiedmannii_BAG6X1_1__.RAST.CDS.4623

14. L-Lactate dehydrogenase (menaquinone), EC 1.1.2.3
   L-lactate + Menaquinone 8 => Menaquinol 8 + Pyruvate  (cytosol)
   Genes: Bacillus_wiedmannii_BAG6X1_1__.RAST.CDS.4736 or Bacillus_wiedmannii_BAG6X1_1__.RAST.CDS.4623 or Bacillus_wiedmannii_BAG6X1_1__.RAST.CDS.1371

15. Malic Enzyme (NADP), EC 1.1.1.40
   L-malate + NADP+ => CO2 + NADPH + Pyruvate  (cytosol)
   Genes: Bacillus_wiedmannii_BAG6X1_1__.RAST.CDS.40 or Bacillus_wiedmannii_BAG6X1_1__.RAST.CDS.4315

16. Methylglyoxal Synthase, EC 4.2.3.3
   Dihydroxyacetone phosphate => methylglyoxal + phosphate  (cytosol)
   Genes: Bacillus_wiedmannii_BAG6X1_1__.RAST.CDS.1006

17. Lactoylglutathione Lyase, EC 4.4.1.5
   Reduced glutathione + methylglyoxal => (R)-S-lactoylglutathionate(1-)  (cytosol)
   Genes: Bacillus_wiedmannii_BAG6X1_1__.RAST.CDS.271 or Bacillus_wiedmannii_BAG6X1_1__.RAST.CDS.2699 or Bacillus_wiedmannii_BAG6X1_1__.RAST.CDS.4948

18. Hydroxyacylglutathione Hydrolase, EC 3.1.2.6
   H2O + (R)-S-lactoylglutathionate(1-) => Reduced glutathione + H+ + D-lactate  (cytosol)
   Genes: Bacillus_wiedmannii_BAG6X1_1__.RAST.CDS.3845

Genes: Bacillus_wiedmannii_BAG6X1_1__.RAST.CDS.3230, Bacillus_wiedmannii_BAG6X1_1__.RAST.CDS.757, Bacillus_wiedmannii_BAG6X1_1__.RAST.CDS.4088, Bacillus_wiedmannii_BAG6X1_1__.RAST.CDS.4313, Bacillus_wiedmannii_BAG6X1_1__.RAST.CDS.4312, Bacillus_wiedmannii_BAG6X1_1__.RAST.CDS.2705, Bacillus_wiedmannii_BAG6X1_1__.RAST.CDS.4353, Bacillus_wiedmannii_BAG6X1_1__.RAST.CDS.740, Bacillus_wiedmannii_BAG6X1_1__.RAST.CDS.739, Bacillus_wiedmannii_BAG6X1_1__.RAST.CDS.1748, Bacillus_wiedmannii_BAG6X1_1__.RAST.CDS.2169, Bacillus_wiedmannii_BAG6X1_1__.RAST.CDS.3389, Bacillus_wiedmannii_BAG6X1_1__.RAST.CDS.3845, Bacillus_wiedmannii_BAG6X1_1__.RAST.CDS.271, Bacillus_wiedmannii_BAG6X1_1__.RAST.CDS.2699, Bacillus_wiedmannii_BAG6X1_1__.RAST.CDS.4948, Bacillus_wiedmannii_BAG6X1_1__.RAST.CDS.4623, Bacillus_wiedmannii_BAG6X1_1__.RAST.CDS.1371, Bacillus_wiedmannii_BAG6X1_1__.RAST.CDS.4736, Bacillus_wiedmannii_BAG6X1_1__.RAST.CDS.40, Bacillus_wiedmannii_BAG6X1_1__.RAST.CDS.4315, Bacillus_wiedmannii_BAG6X1_1__.RAST.CDS.1006, Bacillus_wiedmannii_BAG6X1_1__.RAST.CDS.5291, Bacillus_wiedmannii_BAG6X1_1__.RAST.CDS.5290, Bacillus_wiedmannii_BAG6X1_1__.RAST.CDS.1869, Bacillus_wiedmannii_BAG6X1_1__.RAST.CDS.5136, Bacillus_wiedmannii_BAG6X1_1__.RAST.CDS.1988

Subsystem: Pyruvate metabolism